One subsystem of Escherichia_coli_str_K_12_substr_MG1655.mat&Lactobacillus_plantarum_JDM1.mat (Aruldoss-Immanuel/Community_model), a genome-scale metabolic model of Escherichia coli: 7 reactions and 6 genes.

reaction | equation | compartment | EC | gene rule | PMID
Propanoate:CoA ligase (AMP-forming) irreversible | ATP + H+ + propionate => Propinol adenylate + Diphosphate | c org1 | - | 511145.12.peg.4192_org1 | -
Propinol Adenylate:Coa Ligase (AMP-Forming) Ec:6.2.1.17 Ec:6.2.1.1 | Propinol adenylate + CoA <=> AMP + H+ + Propanoyl-CoA | c org1 | - | 511145.12.peg.4192_org1 | -
ATP:(R)-Glycerate 3-Phosphotransferase Ec:2.7.1.31 | ATP + D-glycerate => 3-Phospho-D-glycerate + ADP + H+ | c org1 | - | 511145.12.peg.534_org1 | -
Isocitrate:NADP+ Oxidoreductase (Decarboxylating) Ec:1.1.1.42 | Isocitrate + NADP+ <=> oxalatosuccinate(3-) + H+ + NADPH | c org1 | - | 511145.12.peg.1183_org1 or 511145.12.peg.1201_org1 | -
Oxalosuccinate:NADP+ Oxidoreductase (Decarboxylating) Ec:1.1.1.42 | oxalatosuccinate(3-) + H+ => 2-Oxoglutarate + CO2 | c org1 | - | 511145.12.peg.1183_org1 or 511145.12.peg.1201_org1 | -
Oxaloacetate Decarboxylase | H+ + Oxaloacetate => CO2 + pyruvate | c org2 | - | 644042.15.peg.928_org2 | -
ATP:(R)-Glycerate 3-Phosphotransferase Ec:2.7.1.31 | ATP + D-glycerate => 3-Phospho-D-glycerate + ADP + H+ | c org2 | - | 644042.15.peg.2712_org2 | -

Subsystem: Unassigned